One subsystem of Model Exported from COBRA Toolbox (emilpaulitz/PCM), a genome-scale metabolic model of an organism or community that the file does not name: 7 reactions and 51 genes.

reaction | equation | compartment | EC | gene rule | PMID
D-Fructose-1,6-bisphosphate 1-phosphohydrolase | H2O, water + Fructose 1,6-bisphosphate → Orthophosphate + 2 H+, proton + D-Fructose 6-phosphate | chloroplast | 3.1.3.11 | LOC107784539 or LOC107784541 or LOC107784747 or LOC107792237 or LOC107815643 or LOC107819549 or lcl_NW_015811515.1_prot_XP_016496744.1_10934 or lcl_NW_015911433.1_prot_XP_016461409.1_54733 or lcl_NW_015920850.1_prot_XP_016469916.1_62416 | -
D-glyceraldehyde-3-phosphate:NAD+ oxidoreductase (phosphorylating) | Nicotinamide adenine dinucleotide + Orthophosphate + Glyceraldehyde 3-phosphate ⇌ Nicotinamide adenine dinucleotide - reduced + H+, proton + 3-Phospho-D-glyceroyl phosphate | chloroplast | 1.2.1.12, 1.2.1.59 | LOC107827613 or lcl_NW_015848019.1_prot_XP_016510273.1_23128 | -
D-fructose-1,6-bisphosphate D-glyceraldehyde-3-phosphate-lyase (glycerone-phosphate-forming) | Fructose 1,6-bisphosphate ⇌ 4 H+, proton + Dihydroxyacetone phosphate + Glyceraldehyde 3-phosphate | chloroplast | 4.1.2.13 | LOC107759369 or LOC107771489 or LOC107791431 or LOC107797422 or LOC107807065 or LOC107823486 or LOC107824494 or LOC107829473 or lcl_NW_015800256.1_prot_XP_016468980.1_6120 or lcl_NW_015834458.1_prot_XP_016505617.1_18939 or lcl_NW_015837797.1_prot_XP_016506759.1_19955 or lcl_NW_015853993.1_prot_XP_016512409.1_25056 or lcl_NW_015866573.1_prot_XP_016432784.1_28995 or lcl_NW_015891546.1_prot_XP_016446340.1_41214 or lcl_NW_015910891.1_prot_XP_016460945.1_54317 or lcl_NW_015928153.1_prot_XP_016475807.1_67704 or lcl_NW_015943878.1_prot_XP_016486839.1_77636 | -
ATP:3-phospho-D-glycerate 1-phosphotransferase | Adenosine 5-triphosphate + 3-Phosphoglycerate ⇌ Adenosine 5-diphosphate + 3-Phospho-D-glyceroyl phosphate | chloroplast | 2.7.2.3 | LOC107798205 or LOC107813429 or lcl_NW_015806048.1_prot_XP_016494189.1_8626 or lcl_NW_015820216.1_prot_XP_016500306.1_14147 or lcl_NW_015910306.1_prot_XP_016460362.1_53791 or lcl_NW_015915012.1_prot_XP_016464923.1_57919 or lcl_NW_015929347.1_prot_XP_016476661.1_68469 or lcl_NW_015929347.1_prot_XP_016476662.1_68468 or lcl_NW_015952925.1_prot_XP_016492345.1_82566 | -
alpha-D-Glucose 6-phosphate ketol-isomerase | alpha-D-Glucose 6-phosphate ⇌ D-Fructose 6-phosphate | chloroplast | 5.3.1.9 | LOC107788918 or LOC107819267 or lcl_NW_015821684.1_prot_XP_016500850.1_14642 or lcl_NW_015916430.1_prot_XP_016466141.1_59027 or lcl_NW_015916430.1_prot_XP_016466143.1_59026 | -
UDP-glucose:D-fructose-6-phosphate 2-alpha-D-glucosyltransferase | UDP-Glucose + D-Fructose 6-phosphate → Uridine diphosphate + H+, proton + Sucrose 6'-phosphate | chloroplast | 2.4.1.14 | Potri.018G124700 or Potri.018G025100 or Potri.006G064300 or Potri.017G057800 or Potri.013G095500 or Potri.001G317600 | -
sucrose-6F-phosphate phosphohydrolase | H2O, water + Sucrose 6'-phosphate → Orthophosphate + 2 H+, proton + Sucrose | chloroplast | 3.1.3.24 | Potri.006G199800 or Potri.008G013300 or Potri.016G066100 | -

Genes: LOC107784539, LOC107784541, LOC107784747, LOC107792237, LOC107815643, LOC107819549, lcl_NW_015811515.1_prot_XP_016496744.1_10934, lcl_NW_015911433.1_prot_XP_016461409.1_54733, lcl_NW_015920850.1_prot_XP_016469916.1_62416, LOC107827613, lcl_NW_015848019.1_prot_XP_016510273.1_23128, LOC107759369, LOC107771489, LOC107791431, LOC107797422, LOC107807065, LOC107823486, LOC107824494, LOC107829473, lcl_NW_015800256.1_prot_XP_016468980.1_6120, lcl_NW_015834458.1_prot_XP_016505617.1_18939, lcl_NW_015837797.1_prot_XP_016506759.1_19955, lcl_NW_015853993.1_prot_XP_016512409.1_25056, lcl_NW_015866573.1_prot_XP_016432784.1_28995, lcl_NW_015891546.1_prot_XP_016446340.1_41214, lcl_NW_015910891.1_prot_XP_016460945.1_54317, lcl_NW_015928153.1_prot_XP_016475807.1_67704, lcl_NW_015943878.1_prot_XP_016486839.1_77636, LOC107798205, LOC107813429, lcl_NW_015806048.1_prot_XP_016494189.1_8626, lcl_NW_015820216.1_prot_XP_016500306.1_14147, lcl_NW_015910306.1_prot_XP_016460362.1_53791, lcl_NW_015915012.1_prot_XP_016464923.1_57919, lcl_NW_015929347.1_prot_XP_016476661.1_68469, lcl_NW_015929347.1_prot_XP_016476662.1_68468, lcl_NW_015952925.1_prot_XP_016492345.1_82566, LOC107788918, LOC107819267, lcl_NW_015821684.1_prot_XP_016500850.1_14642, lcl_NW_015916430.1_prot_XP_016466141.1_59027, lcl_NW_015916430.1_prot_XP_016466143.1_59026, Potri.006G199800, Potri.008G013300, Potri.016G066100, Potri.018G124700, Potri.018G025100, Potri.006G064300, Potri.017G057800, Potri.013G095500, Potri.001G317600

Subsystem: MetaCyc:sucrose biosynthesis I (from photosynthesis)